Empty model structure (qLSLab/integrate): Pentose phosphate pathway
Organism: an organism or community that the file does not name
8 reactions and 11 genes.
The model file names no subsystems; reactions are grouped by the subsystem or pathway that their identifiers have in BiGG, VMH, KEGG or MetaCyc, so a group may be only a fragment of its pathway.

1. G6PD (G6PDH2r), EC 1.1.1.363, 1.1.1.49
   glucose6phosphatec + NADPc → glucono1_5lactone6phosphatec + Hc + NADPHc  (cytosol)
   Genes: G_ENSG00000160211

2. PGLS (PGL), EC 3.1.1.31
   glucono1_5lactone6phosphatec + H2Oc → 6phosphoDgluconatec + Hc  (cytosol)
   Genes: G_ENSG00000049239 or G_ENSG00000130313

3. 6PGD (GND), EC 1.1.1.351, 1.1.1.44
   6phosphoDgluconatec + NADPc → CO2c + NADPHc + ribulose5phosphatec  (cytosol)
   Genes: G_ENSG00000142657

4. Ribose-5-phosphate isomerase (RPI), EC 5.3.1.6
   ribulose5phosphatec → ribose5phosphatec  (cytosol)
   Genes: G_ENSG00000153574

5. TKT (TKT1), EC 2.2.1.1
   ribose5phosphatec + Dxylulose5phosphatec ⇌ GAPc + sedoheptulose7phosphatec  (cytosol)
   Genes: G_ENSG00000007350 or G_ENSG00000151005 or G_ENSG00000163931

6. TKT1 (TKT2), EC 2.2.1.1
   erythrose4phosphatec + Dxylulose5phosphatec ⇌ fructose6phosphatec + GAPc  (cytosol)
   Genes: G_ENSG00000007350 or G_ENSG00000151005 or G_ENSG00000163931

7. TALDO1 (TALA), EC 2.2.1.2
   GAPc + sedoheptulose7phosphatec ⇌ erythrose4phosphatec + fructose6phosphatec  (cytosol)
   Genes: G_ENSG00000177156

8. Ribulose 5-phosphate 3-epimerase (RPE), EC 5.1.3.1
   ribulose5phosphatec ⇌ Dxylulose5phosphatec  (cytosol)
   Genes: G_ENSG00000197713 or G_ENSG00000235376